Cardiolipin Biosynthesis CL(i-14:0/i-15:0/i-15:0/i-22:0) (SMP0062799, PW063755)

Organism: Homo sapiens
Category: Disease

Description
Cardiolipin (CL) is an important component of the inner mitochondrial membrane where it constitutes about 20% of the total lipid composition. It is essential for the optimal function of numerous enzymes that are involved in mitochondrial energy metabolism. (Wikipedia) Cardiolipin biosynthesis occurs mainly in the mitochondria, but there also exists an alternative synthesis route for CDP-diacylglycerol that takes place in the endoplasmic reticulum. This second route may supplement this pathway. All membrane-localized enzymes are coloured dark green in the image. First, dihydroxyacetone phosphate (or glycerone phosphate) from glycolysis is used by the cytosolic enzyme glycerol-3-phosphate dehydrogenase [NAD(+)] to synthesize sn-glycerol 3-phosphate. Second, the mitochondrial outer membrane enzyme glycerol-3-phosphate acyltransferase esterifies an acyl-group to the sn-1 position of sn-glycerol 3-phosphate to form 1-acyl-sn-glycerol 3-phosphate (lysophosphatidic acid or LPA). Third, the enzyme 1-acyl-sn-glycerol-3-phosphate acyltransferase converts LPA into phosphatidic acid (PA or 1,2-diacyl-sn-glycerol 3-phosphate) by esterifying an acyl-group to the sn-2 position of the glycerol backbone. PA is then transferred to the inner mitochondrial membrane to continue cardiolipin synthesis. Fourth, magnesium-dependent phosphatidate cytidylyltransferase catalyzes the conversion of PA into CDP-diacylglycerol. Fifth, CDP-diacylglycerol--glycerol-3-phosphate 3-phosphatidyltransferase synthesizes phosphatidylglycerophosphate (PGP). Sixth, phosphatidylglycerophosphatase and protein-tyrosine phosphatase dephosphorylates PGP to form phosphatidylglycerol (PG). Last, cardiolipin synthase catalyzes the synthesis of cardiolipin by transferring a phosphatidyl group from a second CDP-diacylglycerol to PG. It requires a divalent metal cation cofactor. Newly synthesized cardiolipins undergo remodeling, a process carried out by the enzyme tafazzin. A mutated tafazzin gene disrupts this post-synthetic remodeling and causes Barth syndrome (BTHS), an X-linked human disease (PMID: 16973164). BTHS patients seem to lack acyl specificity and consequently, many potential cardiolipin species can exist (PMID: 16226238).

Proteins
Phosphatidate cytidylyltransferase 2 (CDS2, O95674); Cardiolipin synthase (CRLS1, Q9UJA2); CDP-diacylglycerol--glycerol-3-phosphate 3-phosphatidyltransferase, mitochondrial (PGS1, Q32NB8); Glycerol-3-phosphate acyltransferase 1, mitochondrial (GPAM, Q9HCL2); Glycerol-3-phosphate dehydrogenase [NAD(+)], cytoplasmic (GPD1, P21695); Phosphatidylglycerophosphatase and protein-tyrosine phosphatase 1 (PTPMT1, Q8WUK0); 1-acyl-sn-glycerol-3-phosphate acyltransferase epsilon (AGPAT5, Q9NUQ2)

Metabolites
CDP-DG(i-14:0/i-15:0); CDP-DG(i-15:0/i-22:0); CL(i-14:0/i-15:0/i-15:0/i-22:0); Coenzyme A; Cytidine monophosphate; Cytidine triphosphate; Dihydroxyacetone phosphate; Glycerol 3-phosphate; Hydrogen Ion; Isopentadecanoyl-CoA; Isotetradecanoyl-CoA; LPA(i-14:0/0:0); NAD; NADH; PA(i-14:0/i-15:0); PG(i-14:0/i-15:0); PGP(i-14:0/i-15:0); Phosphate; Pyrophosphate; Water

Reactions and transport
1. NADH + Dihydroxyacetone phosphate + Hydrogen Ion => NAD + Glycerol 3-phosphate; catalyst: Glycerol-3-phosphate dehydrogenase [NAD(+)], cytoplasmic (GPD1)
2. Isotetradecanoyl-CoA + Glycerol 3-phosphate => Coenzyme A + LPA(i-14:0/0:0); catalyst: Glycerol-3-phosphate acyltransferase 1, mitochondrial (GPAM)
3. LPA(i-14:0/0:0) + Isopentadecanoyl-CoA => Coenzyme A + PA(i-14:0/i-15:0); catalyst: 1-acyl-sn-glycerol-3-phosphate acyltransferase epsilon (AGPAT5)
4. Cytidine triphosphate + PA(i-14:0/i-15:0) => CDP-DG(i-14:0/i-15:0) + Pyrophosphate; catalyst: Phosphatidate cytidylyltransferase 2 (CDS2); EC 2.7.7.41
5. CDP-DG(i-14:0/i-15:0) + Glycerol 3-phosphate => PGP(i-14:0/i-15:0) + Cytidine monophosphate; catalyst: CDP-diacylglycerol--glycerol-3-phosphate 3-phosphatidyltransferase, mitochondrial (PGS1); EC 2.7.8.5
6. PGP(i-14:0/i-15:0) + Water => PG(i-14:0/i-15:0) + Phosphate; catalyst: Phosphatidylglycerophosphatase and protein-tyrosine phosphatase 1 (PTPMT1)
7. CDP-DG(i-15:0/i-22:0) + PG(i-14:0/i-15:0) => Cytidine monophosphate + CL(i-14:0/i-15:0/i-15:0/i-22:0); catalyst: Cardiolipin synthase (CRLS1)

Linked pathways
Glycolysis via Dihydroxyacetone phosphate

References
PMID 16678169, PMID 21173190, PMID 22409430, PMID 18238778, PMID 16460752, PMID 24549054, PMID 7772607, PMID 14702039, PMID 17974005